EMBL GEMs Lactobacillus curvatus MRS6: Membrane Lipid Metabolism
Organism: Lactobacillus curvatus MRS6
10 reactions and 7 genes.
The model file names no subsystems; reactions are grouped by the subsystem or pathway that their identifiers have in BiGG, VMH, KEGG or MetaCyc, so a group may be only a fragment of its pathway.

1. Acetyl-CoA C-acetyltransferase, EC 2.3.1.9
   2 Acetyl-CoA <-> Acetoacetyl-CoA + CoA  (cytosol)
   Genes: WP_089556401.1

2. Acetyl-CoA C-acyltransferase (butanoyl-CoA) (r), EC 2.3.1.9
   Acetyl-CoA + Butanoyl-CoA <-> 3-Oxohexanoyl-CoA + CoA  (cytosol)
   Genes: WP_089556401.1

3. Acetyl-CoA carboxylase, EC 6.4.1.2
   Acetyl-CoA + ATP + Bicarbonate -> ADP + H+ + Malonyl-CoA + Phosphate  (cytosol)
   Genes: WP_039099153.1 and WP_089556664.1 and WP_089556666.1 and WP_089556667.1

4. Malonyl-CoA-ACP transacylase, EC 2.3.1.86
   Acyl carrier protein + Malonyl-CoA <-> CoA + Malonyl-[acyl-carrier protein]  (cytosol)

5. Beta-ketoacyl-ACP synthase, EC 2.3.1.86
   Acetyl-ACP + H+ + Malonyl-[acyl-carrier protein] -> Acyl carrier protein + Acetoacetyl-ACP + CO2  (cytosol)
   Genes: WP_089556661.1

6. Acetyl-CoA ACP transacylase, EC 2.3.1.86
   Acyl carrier protein + Acetyl-CoA <-> Acetyl-ACP + CoA  (cytosol)
   Genes: WP_089556661.1 or (WP_076800074.1 and WP_089556661.1)

7. Beta-ketoacyl-ACP synthase (2), EC 2.3.1.180
   Acetyl-CoA + H+ + Malonyl-[acyl-carrier protein] -> Acetoacetyl-ACP + CO2 + CoA  (cytosol)
   Genes: WP_089556661.1

8. Malonyl-ACP decarboxylase, EC 4.1.1.87
   H+ + Malonyl-[acyl-carrier protein] -> Acetyl-ACP + CO2  (cytosol)
   Genes: WP_089556661.1

9. Acyl-CoA dehydrogenase (octadecanoyl-CoA)
   FAD + Stearoyl-CoA (n-C18:0CoA) <-> FADH2 + Trans-Octadec-2-enoyl-CoA  (cytosol)

10. 3-cis-2-trans-enoyl-CoA isomerase, EC 5.3.3.8
   Octadecenoyl-CoA (n-C18:1CoA) <-> Trans-Octadec-2-enoyl-CoA  (cytosol)

Genes: WP_089556401.1, WP_039099153.1, WP_089556664.1, WP_089556666.1, WP_089556667.1, WP_089556661.1, WP_076800074.1